Pathway: Glycine, serine and threonine metabolism - Pseudomonas sp. RU47
KEGG pathway psru00260
Organism: Pseudomonas sp. RU47 (Prokaryotes > Bacteria > other Gammaproteobacteria > Pseudomonas)
Projected from a reference pathway through KEGG orthologs, so not all of it need apply to this organism.
Only part of this genome's gene assignments is listed here.
Class: Metabolism > Amino acid metabolism

Betaine degradation, bacteria, betaine => pyruvate (module M00975, complete in this genome)
1. Betaine => N,N-Dimethylglycine. Reaction R13016.
2. N,N-Dimethylglycine => Sarcosine. Reaction R01564 or R01565 or R13028.
3. Sarcosine => Glycine. Sarcosine + H2O + Oxygen <=> Glycine + Formaldehyde + Hydrogen peroxide (R00610, EC 1.5.3.1). Catalysed by sarcosine oxidase, subunit beta: CCX46_27575; sarcosine oxidase, subunit gamma: CCX46_27560. Alternatively: Sarcosine + Tetrahydrofolate + Oxygen <=> Glycine + 5,10-Methylenetetrahydrofolate + Hydrogen peroxide (R12967, EC 1.5.3.24). Catalysed by sarcosine oxidase, subunit beta: CCX46_27575; sarcosine oxidase, subunit gamma: CCX46_27560.
4. Glycine <=> L-Serine. 5,10-Methylenetetrahydrofolate + Glycine + H2O <=> Tetrahydrofolate + L-Serine (R00945, EC 2.1.2.1). Catalysed by glycine hydroxymethyltransferase: glyA (CCX46_07645), glyA (CCX46_25805), glyA (CCX46_27580).
5. L-Serine => Pyruvate. L-Serine <=> Pyruvate + Ammonia (R00220, EC 4.3.1.19). Catalysed by threonine dehydratase: ilvA (CCX46_13445), ilvA (CCX46_28435).

Glycine cleavage system (module M00621, complete in this genome)
1. Glycine + Lipoylprotein <=> [Protein]-S8-aminomethyldihydrolipoyllysine + CO2 (R03425, EC 1.4.4.2). Catalysed by glycine cleavage system P protein (glycine dehydrogenase): gcvP (CCX46_23160).
2. [Protein]-S8-aminomethyldihydrolipoyllysine + Tetrahydrofolate <=> Dihydrolipoylprotein + 5,10-Methylenetetrahydrofolate + Ammonia (R04125, EC 2.1.2.10). Catalysed by glycine cleavage system T protein (aminomethyltransferase): gcvT (CCX46_23170), gcvT (CCX46_28665).
3. Dihydrolipoylprotein => Lipoylprotein. Dihydrolipoylprotein + NAD+ <=> Lipoylprotein + NADH + H+ (R03815, EC 1.8.1.4). Catalysed by dihydrolipoyl dehydrogenase: lpdA (CCX46_08285), lpdA (CCX46_18225), lpdA (CCX46_29870).
4. From the substrate of step 2: Glycine + Tetrahydrofolate => Ammonia + 5,10-Methylenetetrahydrofolate. Glycine + Tetrahydrofolate + NAD+ <=> 5,10-Methylenetetrahydrofolate + Ammonia + CO2 + NADH + H+ (R01221, EC 1.4.1.27). Catalysed by glycine cleavage system P protein (glycine dehydrogenase): gcvP; dihydrolipoyl dehydrogenase: lpdA; glycine cleavage system T protein (aminomethyltransferase): gcvT; glycine cleavage system H protein: gcvH (CCX46_23155), gcvH (CCX46_28660).

Threonine biosynthesis, aspartate => homoserine => threonine (module M00018, partly present)
1. L-Aspartate => 4-Phospho-L-aspartate. ATP + L-Aspartate <=> ADP + 4-Phospho-L-aspartate (R00480, EC 2.7.2.4). Catalysed by aspartate kinase: CCX46_22555.
2. 4-Phospho-L-aspartate => L-Aspartate 4-semialdehyde. L-Aspartate 4-semialdehyde + Orthophosphate + NADP+ <=> 4-Phospho-L-aspartate + NADPH + H+ (R02291, EC 1.2.1.11). Catalysed by aspartate-semialdehyde dehydrogenase: asd (CCX46_10060).
3. L-Aspartate 4-semialdehyde <=> L-Homoserine. Reaction R01773 or R01775.
4. L-Homoserine => O-Phospho-L-homoserine. ATP + L-Homoserine <=> ADP + O-Phospho-L-homoserine (R01771, EC 2.7.1.39). Catalysed by phosphoserine / homoserine phosphotransferase: thrH (CCX46_09305); homoserine kinase type II: CCX46_00320.
5. O-Phospho-L-homoserine => L-Threonine. Reaction R01466.

Serine biosynthesis, glycerate-3P => serine (module M00020, partly present)
1. 3-Phospho-D-glycerate <=> 3-Phosphonooxypyruvate. 3-Phospho-D-glycerate + NAD+ <=> 3-Phosphonooxypyruvate + NADH + H+ (R01513, EC 1.1.1.95). Catalysed by D-3-phosphoglycerate dehydrogenase / 2-oxoglutarate reductase: CCX46_28470.
2. 3-Phosphonooxypyruvate <=> O-Phospho-L-serine. Reaction R04173.
3. O-Phospho-L-serine => L-Serine. O-Phospho-L-serine + H2O <=> L-Serine + Orthophosphate (R00582, EC 3.1.3.3). Catalysed by phosphoserine phosphatase: serB (CCX46_02540); phosphoserine / homoserine phosphotransferase: thrH.

Further reactions
Choline => Betaine aldehyde. Choline + Acceptor <=> Betaine aldehyde + Reduced acceptor (R01025, EC 1.1.99.1). Catalysed by choline dehydrogenase: betA (CCX46_27750).
L-Threonine => 2-Oxobutanoate. L-Threonine <=> 2-Oxobutanoate + Ammonia (R00996, EC 4.3.1.19). Catalysed by threonine dehydratase: ilvA.
L-Serine => Phosphatidylserine. CDP-diacylglycerol + L-Serine <=> CMP + Phosphatidylserine (R01800, EC 2.7.8.8). Catalysed by CDP-diacylglycerol---serine O-phosphatidyltransferase: pssA (CCX46_15270).
D-Glycerate <=> Hydroxypyruvate. D-Glycerate + NAD+ <=> Hydroxypyruvate + NADH + H+ (R01388, EC 1.1.1.81). Catalysed by glyoxylate/hydroxypyruvate/2-ketogluconate reductase: CCX46_04755.
D-Glycerate <=> Hydroxypyruvate. D-Glycerate + NADP+ <=> Hydroxypyruvate + NADPH + H+ (R01392, EC 1.1.1.79, 1.1.1.81). Catalysed by glyoxylate/hydroxypyruvate/2-ketogluconate reductase: CCX46_04755.

Modules complete in this genome
Glycine cleavage system (M00621)
Betaine degradation, bacteria, betaine => pyruvate (M00975)
